Cell wall in an organism or community that the file does not name
Subsystem of universe_draft (cdanielmachado/carveme), a genome-scale metabolic model of an organism or community that the file does not name. It holds 11 reactions.
The model file names no subsystems; reactions are grouped by the subsystem or pathway that their identifiers have in BiGG, VMH, KEGG or MetaCyc, so a group may be only a fragment of its pathway.

- H2O + Chitobiose <=> 2 N-Acetyl-D-glucosamine in the cytosol. Hexosaminidase (EC 3.2.1.52), no gene assigned.
- 2400 UDPglucose + 2400 CDPglycerol + Diglucosyl 1 2 diacylglycerol <=> 2400 CMP + 4800 H+ + 2400 UDP + Lipoteichoic acid n24 linked glucose substituted in the cytosol. Lipoteichoic acid synthesis  n24   linked  glucose substituted, no gene assigned.
- 2400 UDP-N-acetyl-D-glucosamine + 2400 CDPglycerol + Diglucosyl 1 2 diacylglycerol <=> 2400 CMP + 4800 H+ + 2400 UDP + Lipoteichoic acid n24 linked N acetyl D glucosamine in the cytosol. Lipoteichoic acid synthesis  n24   linked  N acetylglucosamine substituted, no gene assigned.
- 2400 D-Alanine + 2400 ATP + 2400 H2O + 2400 CDPglycerol + Diglucosyl 1 2 diacylglycerol <=> 2400 AMP + 2400 CMP + 4800 H+ + 2400 Diphosphate + Lipoteichoic acid n24 linked D alanine substituted in the cytosol. Lipoteichoic acid synthesis  n24   unliked  D alanine substituted, no gene assigned.
- 2400 CDPglycerol + Diglucosyl 1 2 diacylglycerol <=> 2400 CMP + 2400 H+ + Lipoteichoic acid n24 linked unsubstituted in the cytosol. Lipoteichoic acid synthesis  n24   linked  unsubstituted, no gene assigned.
- Undecaprenyl-diphospho-N-acetylmuramoyl-(N-acetylglucosamine)-L-ala-D-glu-meso-2,6-diaminopimeloyl-D-ala-D-ala <=> H+ + Undecaprenyl diphosphate + Peptidoglycan subunit of Bacillus subtilis in the cytosol. Peptidoglycan subunit synthesis, no gene assigned.
- UDP-N-acetyl-D-glucosamine + UDP-N-acetyl-D-mannosamine + 45 CDPglycerol <=> 45 CMP + 46 H+ + UDP + UMP + Glycerol teichoic acid n45 unlinked unsubstituted in the cytosol. Glycerol teichoic acid  n45   unlinked  unsubstituted, no gene assigned.
- 45 D-Alanine + 45 ATP + 45 H2O + UDP-N-acetyl-D-glucosamine + UDP-N-acetyl-D-mannosamine + 45 CDPglycerol <=> 45 AMP + 45 CMP + 91 H+ + 45 Diphosphate + UDP + UMP + Glycerol teichoic acid n45 unlinked D ala substituted in the cytosol. Glycerol teichoic acid  n45   unlinked  D ala substituted, no gene assigned.
- H2O + UDP-N-acetyl-D-glucosamine + UDP-N-acetyl-D-mannosamine + 45 UDPglucose + 45 CDPglycerol <=> 45 CMP + 91 H+ + 46 UDP + UMP + Glycerol teichoic acid n45 unlinked glucose substituted in the cytosol. Glycerol teichoic acid  n45   unlinked  glucose substituted, no gene assigned.
- 30 H2O + 30 UDPglucose + 30 UDP N acetyl D galactosamine <=> 60 H+ + 30 UDP + 30 UMP + Minor teichoic acid acetylgalactosamine glucose phosphate n30 in the cytosol. Minor teichoic acid synthesis  n30, no gene assigned.
- 45 UDP-D-glucuronate + 45 UDP N acetyl D galactosamine <=> 45 H+ + 45 UDP + 45 UMP + Teichuronic acid GlcA GalNac 45 repeating unit in the cytosol. Teichuronic acid  n45   unlinked  GalNAc GlcA repeated, no gene assigned.